Lactobacillus fermentum strain 39 (Tjmoutinho/Lactobacillus): Nicotinate and nicotinamide metabolism
Organism: Limosilactobacillus fermentum
8 reactions and 8 genes.
The model file names no subsystems; reactions are grouped by the subsystem or pathway that their identifiers have in BiGG, VMH, KEGG or MetaCyc, so a group may be only a fragment of its pathway.

1. Nicotinamide amidohydrolase, EC 3.5.1.19, 3.5.1.4
   H2O + Nicotinamide → NH3 + Niacin  (cytosol)
   Genes: 1613__SBML_DOT-SBML_DOT__peg_._1263

2. Nicotinate D-ribonucleotide:diphosphate phosphoribosyltransferase, EC 2.4.2.11
   PPi + Nicotinate ribonucleotide ⇌ PRPP + Niacin  (cytosol)
   Genes: 1613__SBML_DOT-SBML_DOT__peg_._1264 or 1613__SBML_DOT-SBML_DOT__peg_._687

3. Nicotinate-nucleotide:pyrophosphate phosphoribosyltransferase (carboxylating), EC 2.4.2.19
   H+ + PRPP + Quinolinate → CO2 + PPi + Nicotinate ribonucleotide  (cytosol)
   Genes: 1613__SBML_DOT-SBML_DOT__peg_._1410

4. ATP:nicotinamide-nucleotide adenylyltransferase, EC 2.7.7.1, 2.7.7.18
   ATP + Nicotinate ribonucleotide ⇌ PPi + Deamido-NAD  (cytosol)
   Genes: 1613__SBML_DOT-SBML_DOT__peg_._1592 or 1613__SBML_DOT-SBML_DOT__peg_._1592

5. deamido-NAD+:ammonia ligase (AMP-forming), EC 6.3.1.5, 6.3.5.1
   ATP + NH3 + Deamido-NAD → NAD + PPi + AMP + 2 H+  (cytosol)
   Genes: 1613__SBML_DOT-SBML_DOT__peg_._686

6. ATP:N-ribosylnicotinamide 5'-phosphotransferase, EC 2.7.1.22
   ATP + N-Ribosylnicotinamide ⇌ ADP + H+ + Nicotinamide ribonucleotide  (cytosol)
   Genes: 1613__SBML_DOT-SBML_DOT__peg_._1868

7. ATP:nicotinamide-nucleotide adenylyltransferase, EC 2.7.7.1, 2.7.7.18
   ATP + Nicotinamide ribonucleotide ⇌ NAD + PPi  (cytosol)
   Genes: 1613__SBML_DOT-SBML_DOT__peg_._1592

8. ATP:NAD+ 2'-phosphotransferase, EC 2.7.1.23
   ATP + NAD ⇌ NADP + ADP + H+  (cytosol)
   Genes: 1613__SBML_DOT-SBML_DOT__peg_._485

Genes: 1613__SBML_DOT-SBML_DOT__peg_._1410, 1613__SBML_DOT-SBML_DOT__peg_._1263, 1613__SBML_DOT-SBML_DOT__peg_._1592, 1613__SBML_DOT-SBML_DOT__peg_._1264, 1613__SBML_DOT-SBML_DOT__peg_._687, 1613__SBML_DOT-SBML_DOT__peg_._1868, 1613__SBML_DOT-SBML_DOT__peg_._485, 1613__SBML_DOT-SBML_DOT__peg_._686